Sulfur metabolism in Streptococcus mutans U2A
Subsystem of AGORA2 Streptococcus mutans U2A, a genome-scale metabolic model of Streptococcus mutans U2A, version 2.01. It holds 7 reactions and 11 genes.

- S-Alkyl-L-cysteine S-oxide <=> 2-aminoacrylic acid + Alkyl sulfenate in the cytosol. S-Alkyl-L-cysteine S-oxide alkyl-sulfenate-lyase, encoded by SMU86_RS05045 or WP_032497620.1.
- 2 Aryl thiol + Hydroperoxide <=> Water + alcohol + Oxidized thiol-containing reductant (R-S-S-R) in the cytosol. thiol-containing-reductant:hydroperoxide oxidoreductase, encoded by ahpC.
- Acetoacetate + Coenzyme M + Nicotinamide adenine dinucleotide phosphate <=> Carbon dioxide + Nicotinamide adenine dinucleotide phosphate - reduced + 2-(2-Oxopropylthio)ethanesulfonate in the cytosol. 2-mercaptoethanesulfonate,acetoacetate:NADP+ oxidoreductase, encoded by WP_002270633.1.
- Water + S-Methyl-3-phospho-1-thio-D-glycerate <=> proton + S-Methyl-1-thio-D-glycerate + hydrogenphosphate in the cytosol. S-Methyl-3-phospho-1-thio-D-glycerate phosphohydrolase, encoded by SMU86_RS00315 or WP_002300061.1.
- proton + Nicotinamide adenine dinucleotide phosphate - reduced + Oxidized thioredoxin <=> Nicotinamide adenine dinucleotide phosphate + Reduced thioredoxin in the cytosol. Thioredoxin reductase (EC 1.8.1.9), encoded by WP_002299882.1 or SMU86_RS06350 or SMU86_RS01550.
- 2 Reduced glutathione + thiosulfate(2-) <=> Oxidized glutathione + Hydrogen sulfide + Sulfite in the cytosol. Thiosulfate thiol sulfurtransferase, encoded by SMU86_RS02370 or I6L88_RS04155.
- Hydrogen sulfide + 2 O2 => 2 proton + sulfate in the cytosol. Hydrogen sulfide oxidation, no gene assigned.

Genes: SMU86_RS05045, WP_032497620.1, ahpC, WP_002270633.1, SMU86_RS00315, WP_002300061.1, WP_002299882.1, SMU86_RS06350, SMU86_RS01550, SMU86_RS02370, I6L88_RS04155